155 (SBRG/bigg_models): Cofactor and Prosthetic Group Biosynthesis (part 1 of 2)
Organism: Escherichia coli str. K-12 substr. MG1655
219 reactions and 179 genes.

1. Acyl-carrier protein synthase (ACPS1), EC 2.7.8.7
   apoprotein + Coenzyme A -> acyl carrier protein + H+ + Adenosine 3',5'-bisphosphate  (cytosol)
   Genes: acpT or acpS

2. 4-amino-4-deoxychorismate synthase (ADCS), EC 2.6.1.85
   chorismate + L-Glutamine -> L-Glutamate + 4-amino-4-deoxychorismate  (cytosol)
   Genes: pabA and pabB

3. 4-aminobenzoate synthase (ADCL), EC 4.1.3.38
   4-amino-4-deoxychorismate -> 4-Aminobenzoate + H+ + Pyruvate  (cytosol)
   Genes: pabC

4. Dihydropteroate synthase (DHPS2), EC 2.5.1.15
   4-Aminobenzoate + 6-hydroxymethyl-dihydropterin pyrophosphate -> Diphosphate + Dihydropteroate  (cytosol)
   Genes: folP

5. Dihydrofolate synthase (DHFS), EC 6.3.2.12, 6.3.2.17
   ATP + L-Glutamate + Dihydropteroate -> ADP + H+ + 7,8-Dihydrofolate + Phosphate  (cytosol)
   Genes: folC

6. Dihydrofolate reductase (DHFR), EC 1.5.1.3
   Nicotinamide adenine dinucleotide phosphate - reduced + 7,8-Dihydrofolate + H+ <-> Nicotinamide adenine dinucleotide phosphate + 5,6,7,8-Tetrahydrofolate  (cytosol)
   Genes: folM or folA

7. 1-deoxy-D-xylulose 5-phosphate synthase (DXPS), EC 2.2.1.7
   Glyceraldehyde 3-phosphate + Pyruvate + H+ -> 1-deoxy-D-xylulose 5-phosphate + CO2  (cytosol)
   Genes: dxs

8. 1-deoxy-D-xylulose reductoisomerase (DXPRIi), EC 1.1.1.267
   Nicotinamide adenine dinucleotide phosphate - reduced + 1-deoxy-D-xylulose 5-phosphate + H+ -> 2-C-methyl-D-erythritol 4-phosphate + Nicotinamide adenine dinucleotide phosphate  (cytosol)
   Genes: dxr

9. 2-C-methyl-D-erythritol 4-phosphate cytidylyltransferase (MEPCT), EC 2.7.7.60
   H+ + CTP + 2-C-methyl-D-erythritol 4-phosphate -> 4-(cytidine 5'-diphospho)-2-C-methyl-D-erythritol + Diphosphate  (cytosol)
   Genes: ispD

10. 4-(cytidine 5'-diphospho)-2-C-methyl-D-erythritol kinase (CDPMEK), EC 2.7.1.148
   4-(cytidine 5'-diphospho)-2-C-methyl-D-erythritol + ATP -> H+ + ADP + 2-phospho-4-(cytidine 5'-diphospho)-2-C-methyl-D-erythritol  (cytosol)
   Genes: ispE

11. 2-C-methyl-D-erythritol 2,4-cyclodiphosphate synthase (MECDPS), EC 4.6.1.12
   2-phospho-4-(cytidine 5'-diphospho)-2-C-methyl-D-erythritol -> CMP + 2-C-methyl-D-erythritol 2,4-cyclodiphosphate  (cytosol)
   Genes: ispF

12. 2C-methyl-D-erythritol 2,4 cyclodiphosphate dehydratase (MECDPDH5)
   H+ + 2 Flavodoxin reduced + 2-C-methyl-D-erythritol 2,4-cyclodiphosphate -> 1-hydroxy-2-methyl-2-(E)-butenyl 4-diphosphate + 2 flavodoxin semi oxidized + H2O  (cytosol)
   Genes: (fldB and ispG) or (fldA and ispG)

13. 1-hydroxy-2-methyl-2-(E)-butenyl 4-diphosphate reductase (dmpp) (DMPPS), EC 1.17.1.2
   H+ + Nicotinamide adenine dinucleotide - reduced + 1-hydroxy-2-methyl-2-(E)-butenyl 4-diphosphate -> Nicotinamide adenine dinucleotide + Dimethylallyl diphosphate + H2O  (cytosol)
   Genes: ispH

14. Dimethylallyltranstransferase (DMATT), EC 2.5.1.1
   Isopentenyl diphosphate + Dimethylallyl diphosphate -> Geranyl diphosphate + Diphosphate  (cytosol)
   Genes: ispA

15. Geranyltranstransferase (GRTT), EC 2.5.1.10
   Geranyl diphosphate + Isopentenyl diphosphate -> Farnesyl diphosphate + Diphosphate  (cytosol)
   Genes: ispA

16. Heme O synthase (HEMEOS), EC 2.5.1.-
   Protoheme + Farnesyl diphosphate + H2O -> Heme O + Diphosphate  (cytosol)
   Genes: cyoE

17. Octaprenyl pyrophosphate synthase (OCTDPS), EC 2.5.1.90
   Farnesyl diphosphate + 5 Isopentenyl diphosphate -> 5 Diphosphate + all-trans-Octaprenyl diphosphate  (cytosol)
   Genes: ispB

18. 1,4-dihydroxy-2-naphthoate octaprenyltransferase (DHNAOT4), EC 2.5.1.74
   H+ + all-trans-Octaprenyl diphosphate + 1,4-Dihydroxy-2-naphthoate -> 2-Demethylmenaquinol 8 + Diphosphate + CO2  (cytosol)
   Genes: menA

19. S-adenosylmethione:2-demthylmenaquinole methyltransferase (menaquinone 8) (AMMQLT8), EC 2.1.1.163
   2-Demethylmenaquinol 8 + S-Adenosyl-L-methionine -> H+ + S-Adenosyl-L-homocysteine + Menaquinol 8  (cytosol)
   Genes: ubiE

20. Hydroxybenzoate octaprenyltransferase (HBZOPT), EC 2.5.1.39
   all-trans-Octaprenyl diphosphate + 4-Hydroxybenzoate -> 3-Octaprenyl-4-hydroxybenzoate + Diphosphate  (cytosol)
   Genes: ubiA

21. Octaprenyl-hydroxybenzoate decarboxylase (OPHBDC), EC 4.1.1.98
   3-Octaprenyl-4-hydroxybenzoate + H+ -> CO2 + 2-Octaprenylphenol  (cytosol)
   Genes: ubiD and ubiX

22. 2-Octaprenylphenol hydroxylase (OPHHX)
   0.5 O2 + 2-Octaprenylphenol -> 2-Octaprenyl-6-hydroxyphenol  (cytosol)
   Genes: ubiB

23. 2-octaprenyl-6-hydroxyphenol methylase (OHPHM), EC 2.1.1.222
   2-Octaprenyl-6-hydroxyphenol + S-Adenosyl-L-methionine -> 2-Octaprenyl-6-methoxyphenol + S-Adenosyl-L-homocysteine + H+  (cytosol)
   Genes: ubiG

24. 2-octaprenyl-6-methoxyphenol hydroxylase (OMPHHX)
   0.5 O2 + 2-Octaprenyl-6-methoxyphenol -> 2-Octaprenyl-6-methoxy-1,4-benzoquinol  (cytosol)
   Genes: ubiH

25. 2-Octaprenyl-6-methoxy-benzoquinol methylase (OMBZLM), EC 2.1.1.201
   S-Adenosyl-L-methionine + 2-Octaprenyl-6-methoxy-1,4-benzoquinol -> H+ + 2-Octaprenyl-3-methyl-6-methoxy- 1,4-benzoquinol + S-Adenosyl-L-homocysteine  (cytosol)
   Genes: ubiE

26. 2-Octaprenyl-3-methyl-6-methoxy-1,4-benzoquinol hydroxylase (OMMBLHX)
   0.5 O2 + 2-Octaprenyl-3-methyl-6-methoxy- 1,4-benzoquinol -> 2-Octaprenyl-3-methyl-5-hydroxy-6-methoxy-1,4-benzoquinol  (cytosol)
   Genes: ubiF

27. 3-Dimethylubiquinonol 3-methyltransferase (DMQMT), EC 2.1.1.64
   S-Adenosyl-L-methionine + 2-Octaprenyl-3-methyl-5-hydroxy-6-methoxy-1,4-benzoquinol -> H+ + S-Adenosyl-L-homocysteine + Ubiquinol-8  (cytosol)
   Genes: ubiG

28. 2-Octaprenyl-3-methyl-6-methoxy-1,4-benzoquinol hydroxylase (anaerobic) (OMMBLHX3)
   2-Octaprenyl-3-methyl-6-methoxy- 1,4-benzoquinol + 2 ATP + Nicotinamide adenine dinucleotide + 3 H2O -> 2 ADP + 3 H+ + 2-Octaprenyl-3-methyl-5-hydroxy-6-methoxy-1,4-benzoquinol + Nicotinamide adenine dinucleotide - reduced + 2 Phosphate  (cytosol)

29. 2-octaprenyl-6-methoxyphenol hydroxylase (anaerobic) (OMPHHX3)
   2 ATP + Nicotinamide adenine dinucleotide + 3 H2O + 2-Octaprenyl-6-methoxyphenol -> 3 H+ + 2-Octaprenyl-6-methoxy-1,4-benzoquinol + Nicotinamide adenine dinucleotide - reduced + 2 ADP + 2 Phosphate  (cytosol)

30. 2-Octaprenylphenol hydroxylase (anaerobic) (OPHHX3)
   3 H2O + 2 ATP + 2-Octaprenylphenol + Nicotinamide adenine dinucleotide -> 3 H+ + 2-Octaprenyl-6-hydroxyphenol + 2 ADP + Nicotinamide adenine dinucleotide - reduced + 2 Phosphate  (cytosol)

31. Undecaprenyl diphosphate synthase (UDCPDPS), EC 2.5.1, 2.5.1.31, 2.5.1.
   8 Isopentenyl diphosphate + Farnesyl diphosphate -> Undecaprenyl diphosphate + 8 Diphosphate  (cytosol)
   Genes: ispU

32. Isopentenyl-diphosphate D-isomerase (IPDDI), EC 5.3.3.2
   Isopentenyl diphosphate <-> Dimethylallyl diphosphate  (cytosol)
   Genes: idi

33. 1-hydroxy-2-methyl-2-(E)-butenyl 4-diphosphate reductase (ipdp) (IPDPS), EC 1.17.1.2
   1-hydroxy-2-methyl-2-(E)-butenyl 4-diphosphate + Nicotinamide adenine dinucleotide - reduced + H+ -> Isopentenyl diphosphate + Nicotinamide adenine dinucleotide + H2O  (cytosol)
   Genes: ispH

34. Pyridoxine 5'-phosphate synthase (PDX5PS)
   Nicotinamide adenine dinucleotide + 1-deoxy-D-xylulose 5-phosphate + O-Phospho-4-hydroxy-L-threonine -> H+ + Nicotinamide adenine dinucleotide - reduced + Phosphate + 2 H2O + CO2 + Pyridoxine 5'-phosphate  (cytosol)
   Genes: pdxA and pdxJ

35. Pyridoxine 5'-phosphate oxidase (anaerboic (PDX5PO2)
   Nicotinamide adenine dinucleotide + Pyridoxine 5'-phosphate -> H+ + Nicotinamide adenine dinucleotide - reduced + Pyridoxal 5'-phosphate  (cytosol)

36. D-alanine transaminase (ALATA_D2)
   D-Alanine + Pyridoxal 5'-phosphate -> Pyruvate + Pyridoxamine 5'-phosphate  (cytosol)
   Genes: glyA or ltaE

37. Hypothetical enyme (HYPOE), EC 3.1.3.74
   H2O + Pyridoxamine 5'-phosphate -> Pyridoxamine + Phosphate  (cytosol)

38. Pyridoxamine kinase (PYDAMK), EC 2.7.1.35
   Pyridoxamine + ATP -> ADP + Pyridoxamine 5'-phosphate + H+  (cytosol)
   Genes: pdxK

39. Pyridoxamine 5'-phosphate oxidase (PYAM5PO), EC 1.4.3.5
   Pyridoxamine 5'-phosphate + H2O + O2 -> Hydrogen peroxide + Pyridoxal 5'-phosphate + Ammonium  (cytosol)
   Genes: pdxH

40. Alanine transaminase (ALATA_L2)
   L-Alanine + Pyridoxal 5'-phosphate -> Pyruvate + Pyridoxamine 5'-phosphate  (cytosol)
   Genes: ltaE or glyA

41. Pyridoxal 5-phosphate phosphatase (PYDXPP), EC 3.1.3.74
   H2O + Pyridoxal 5'-phosphate -> Phosphate + Pyridoxal  (cytosol)
   Genes: cof or yigL or ybhA

42. Pyridoxal kinase (PYDXK), EC 2.7.1.35
   Pyridoxal + ATP -> H+ + ADP + Pyridoxal 5'-phosphate  (cytosol)
   Genes: pdxY or pdxK

43. Pyridoxine 5'-phosphate oxidase (PDX5POi), EC 1.4.3.5
   O2 + Pyridoxine 5'-phosphate -> Hydrogen peroxide + Pyridoxal 5'-phosphate  (cytosol)
   Genes: pdxH

44. Pyridoxine 5-phosphate phosphatase (PDXPP), EC 3.1.3.74
   H2O + Pyridoxine 5'-phosphate -> Pyridoxine + Phosphate  (cytosol)
   Genes: ybhA

45. Pyridoxine kinase (PYDXNK), EC 2.7.1.35
   Pyridoxine + ATP -> ADP + Pyridoxine 5'-phosphate + H+  (cytosol)
   Genes: pdxK

46. Thiazole phosphate synthesis (THZPSN3)
   H+ + 1-deoxy-D-xylulose 5-phosphate + IscS with bound sulfur + ATP + dehydroglycine + Nicotinamide adenine dinucleotide phosphate - reduced -> 4-Methyl-5-(2-phosphoethyl)-thiazole + IscS sulfur acceptor protein + Nicotinamide adenine dinucleotide phosphate + AMP + 2 H2O + Diphosphate + CO2  (cytosol)
   Genes: iscS and thiF and thiH and thiI and thiS

47. Thiamine-phosphate diphosphorylase (TMPPP), EC 2.5.1.3
   H+ + 2-Methyl-4-amino-5-hydroxymethylpyrimidine diphosphate + 4-Methyl-5-(2-phosphoethyl)-thiazole -> Thiamin monophosphate + Diphosphate  (cytosol)
   Genes: thiE

48. Thiamine-phosphate kinase (TMPK), EC 2.7.4.16
   ATP + Thiamin monophosphate -> ADP + Thiamine diphosphate  (cytosol)
   Genes: thiL

49. Thiamin pyrophosphatase (TDP), EC 3.6.1, 3.6.1.-, 3.6.1.15
   Thiamine diphosphate + H2O -> Phosphate + H+ + Thiamin monophosphate  (cytosol)
   Genes: nudJ

50. ThDP adenylyl transferase (ThDPAT), EC 2.7.7
   ADP + Thiamine diphosphate + H+ -> adenosine thiamine triphosphate + Phosphate  (cytosol)

51. ISC Cysteine desulfuration (ICYSDS)
   L-Cysteine + IscS sulfur acceptor protein -> IscS with bound sulfur + L-Alanine  (cytosol)
   Genes: iscS

52. 8-amino-7-oxononanoate synthase (AOXSr2), EC 2.3.1.47
   Pimeloyl-[acyl-carrier protein] + L-Alanine -> 8-Amino-7-oxononanoate + CO2 + acyl carrier protein  (cytosol)
   Genes: bioF

53. Adenosylmethionine-8-amino-7-oxononanoate transaminase (AMAOTr), EC 2.6.1.62
   8-Amino-7-oxononanoate + S-Adenosyl-L-methionine <-> S-Adenosyl-4-methylthio-2-oxobutanoate + 7,8-Diaminononanoate  (cytosol)
   Genes: bioA

54. Dethiobiotin synthase (DBTS), EC 6.3.3.3
   ATP + CO2 + 7,8-Diaminononanoate -> Dethiobiotin + 3 H+ + ADP + Phosphate  (cytosol)
   Genes: bioD

55. Biotin synthase (BTS5)
   Dethiobiotin + S-Adenosyl-L-methionine + [2Fe-2S] iron-sulfur cluster -> 5'-Deoxyadenosine + H+ + [2Fe-1S] desulfurated iron-sulfur cluster + L-Methionine + Biotin  (cytosol)
   Genes: bioB

56. ISC [2Fe-2S] regeneration (I2FE2SR)
   IscS with bound sulfur + IscU scaffold protein + [2Fe-1S] desulfurated iron-sulfur cluster -> 4 H+ + IscS sulfur acceptor protein + IscU with bound [2Fe-2S] cluster  (cytosol)
   Genes: iscS and iscU

57. ISC [2Fe-2S] Synthesis II (I2FE2SS2)
   2 IscS with bound sulfur + 2 Fe2+ + Flavin adenine dinucleotide reduced + IscU with bound [2Fe-2S] cluster -> IscU with two bound [2Fe-2S] clusters + 6 H+ + 2 IscS sulfur acceptor protein + Flavin adenine dinucleotide oxidized  (cytosol)
   Genes: cyaY and iscS and iscU

58. ISC [4Fe-4S] Reduction (I4FE4SR)
   IscU with two bound [2Fe-2S] clusters + 2 H+ + Flavin adenine dinucleotide reduced -> Flavin adenine dinucleotide oxidized + IscU with bound [4Fe-4S] cluster  (cytosol)
   Genes: iscU

59. ISC [4Fe-4S] Transfer (I4FE4ST)
   4 H+ + IscU with bound [4Fe-4S] cluster -> IscU scaffold protein + [4Fe-4S] iron-sulfur cluster  (cytosol)
   Genes: iscA and iscU

60. Iron-sulfur cluster damage (peroxide, spontaneous) (FESD1s)
   2 [4Fe-4S] iron-sulfur cluster + Hydrogen peroxide + 2 H+ -> 2 H2O + 2 [3Fe-4S] damaged iron-sulfur cluster + 2 Fe3+  (cytosol)
   Genes: none (spontaneous)

61. Iron-sulfur cluster repair (FESR)
   Fe2+ + [3Fe-4S] damaged iron-sulfur cluster -> [4Fe-4S] iron-sulfur cluster  (cytosol)
   Genes: ytfE

62. Iron-sulfur cluster damage (nitrous oxide, spontaneous) (FESD2s)
   2 H+ + 2 Nitric oxide + 2 [4Fe-4S] iron-sulfur cluster -> Nitrous oxide + H2O + 2 [3Fe-4S] damaged iron-sulfur cluster + 2 Fe3+  (cytosol)
   Genes: none (spontaneous)

63. Fe(III) reduction (FE3Ri)
   Flavin adenine dinucleotide reduced + 2 Fe3+ -> Flavin adenine dinucleotide oxidized + 2 H+ + 2 Fe2+  (cytosol)
   Genes: fre

64. Ferrochelatase (FCLT), EC 4.99.1.1
   Protoporphyrin + Fe2+ -> Protoheme + 2 H+  (cytosol)
   Genes: hemH

65. ISC [2Fe-2S] Synthesis (I2FE2SS)
   2 IscS with bound sulfur + Flavin adenine dinucleotide reduced + 2 Fe2+ + IscU scaffold protein -> Flavin adenine dinucleotide oxidized + 6 H+ + 2 IscS sulfur acceptor protein + IscU with bound [2Fe-2S] cluster  (cytosol)
   Genes: cyaY and iscS and iscU

66. ISC [2Fe-2S] Transfer (I2FE2ST)
   4 H+ + IscU with bound [2Fe-2S] cluster -> [2Fe-2S] iron-sulfur cluster + IscU scaffold protein  (cytosol)
   Genes: iscA and iscU

67. SUF [2Fe-2S] Synthesis (S2FE2SS)
   2 Fe2+ + H2O + 2 SufSE with bound sulfur + ATP + Flavin adenine dinucleotide reduced + SufBCD scaffold complex -> ADP + 7 H+ + SufBCD with bound [2Fe-2S] cluster + Phosphate + Flavin adenine dinucleotide oxidized + 2 SufSE sulfur acceptor complex  (cytosol)
   Genes: cyaY and sufB and sufC and sufD and sufE and sufS

68. SUF [2Fe-2S] Synthesis II (S2FE2SS2)
   2 SufSE with bound sulfur + ATP + Flavin adenine dinucleotide reduced + SufBCD with bound [2Fe-2S] cluster + H2O + 2 Fe2+ -> ADP + Flavin adenine dinucleotide oxidized + SufBCD with two bound [2Fe-2S] clusters + Phosphate + 2 SufSE sulfur acceptor complex + 7 H+  (cytosol)
   Genes: cyaY and sufB and sufC and sufD and sufE and sufS

69. SUF [4Fe-4S] Reduction (S4FE4SR)
   SufBCD with two bound [2Fe-2S] clusters + 2 H+ + Flavin adenine dinucleotide reduced -> Flavin adenine dinucleotide oxidized + SufBCD with bound [4Fe-4S] cluster  (cytosol)
   Genes: sufB and sufC and sufD

70. SUF [4Fe-4S] Transfer (S4FE4ST)
   SufBCD with bound [4Fe-4S] cluster + 4 H+ -> [4Fe-4S] iron-sulfur cluster + SufBCD scaffold complex  (cytosol)
   Genes: sufA and sufB and sufC and sufD

71. Lipoate synthase (LIPOS)
   octanoate (protein bound) + [4Fe-4S] iron-sulfur cluster + Nicotinamide adenine dinucleotide + 2 S-Adenosyl-L-methionine + H+ -> [2Fe-2S] iron-sulfur cluster + 2 Fe2+ + Nicotinamide adenine dinucleotide - reduced + 2 5'-Deoxyadenosine + 2 L-Methionine + lipoate (protein bound)  (cytosol)
   Genes: lipA

72. 5'-deoxyadenosine nuclosidase (5DOAN)
   H2O + 5'-Deoxyadenosine -> 5'-deoxyribose + Adenine  (cytosol)
   Genes: mtn

73. Sirohydrochlorin ferrochelatase (SHCHF), EC 4.99.1.4
   Fe2+ + sirohydrochlorin -> 3 H+ + Siroheme  (cytosol)
   Genes: cysG

74. SUF [2Fe-2S] regeneration (S2FE2SR)
   H2O + SufBCD scaffold complex + SufSE with bound sulfur + ATP + [2Fe-1S] desulfurated iron-sulfur cluster -> ADP + SufSE sulfur acceptor complex + Phosphate + SufBCD with bound [2Fe-2S] cluster + 5 H+  (cytosol)
   Genes: sufB and sufC and sufD and sufE and sufS

75. SUF [2Fe-2S] Transfer (S2FE2ST)
   SufBCD with bound [2Fe-2S] cluster + 4 H+ -> SufBCD scaffold complex + [2Fe-2S] iron-sulfur cluster  (cytosol)
   Genes: sufA and sufB and sufC and sufD

76. SUF Cysteine desulfuration (SCYSDS)
   SufSE sulfur acceptor complex + L-Cysteine -> SufSE with bound sulfur + L-Alanine  (cytosol)
   Genes: sufE and sufS

77. MoaD sulfuration (nadh, assumed) (MOADSUx)
   IscS with bound sulfur + MoaD Protein with bound AMP + Nicotinamide adenine dinucleotide - reduced -> MoaD Protein with thiocarboxylate + Nicotinamide adenine dinucleotide + AMP + IscS sulfur acceptor protein  (cytosol)
   Genes: iscS and moaD

78. Molybdopterin synthase (MPTS)
   2 MoaD Protein with thiocarboxylate + cyclic pyranopterin monophosphate + Cu2+ -> 5 H+ + molybdopterin + 2 MoaD Protein with carboxylate  (cytosol)
   Genes: moaD and moaE

79. Molybdopterin synthase sulfurylase (MPTSS)
   H+ + ATP + MoaD Protein with carboxylate -> Diphosphate + MoaD Protein with bound AMP  (cytosol)
   Genes: moeB

80. Molybdopterin adenylyltransferase (MPTAT), EC 2.7.7.75
   H+ + ATP + molybdopterin -> Diphosphate + adenylated molybdopterin  (cytosol)
   Genes: mog

81. Bis-molybdenum cofactor synthase (BMOCOS)
   molybdenum cofactor + adenylated molybdopterin -> Cu2+ + AMP + bis-molybdenum cofactor  (cytosol)
   Genes: moeA

82. Bis-molybdopterin guanine dinucleotide synthase (single GDP) (BMOGDS1)
   bis-molybdenum cofactor + GTP + H+ -> Diphosphate + bis-molybdopterin mono-guanine dinucleotide  (cytosol)
   Genes: mobA or (mobA and mobB)

83. Bis-molybdopterin guanine dinucleotide synthase (BMOGDS2)
   H+ + bis-molybdopterin mono-guanine dinucleotide + GTP -> bis-molybdopterin guanine dinucleotide + Diphosphate  (cytosol)
   Genes: mobA or (mobA and mobB)

84. Tungsten bispterin cofactor synthase (BWCOS)
   tungsten binding cofactor + adenylated molybdopterin -> AMP + tungsten bispterin cofactor + Cu2+  (cytosol)
   Genes: moeA

85. Tungsten bispterin guanine dinucleotide synthase (single GDP) (BWCOGDS1)
   H+ + tungsten bispterin cofactor + GTP -> Diphosphate + tungsten bispterin cofactor mono-guanine dinucleotide  (cytosol)
   Genes: mobA or (mobA and mobB)

86. Tungsten bispterin guanine dinucleotide synthase (BWCOGDS2)
   H+ + tungsten bispterin cofactor mono-guanine dinucleotide + GTP -> Diphosphate + tungsten bispterin cofactor guanine dinucleotide  (cytosol)
   Genes: mobA or (mobA and mobB)

87. Molybdenum cofactor synthase (MOCOS)
   2 H+ + Molybdate + adenylated molybdopterin -> AMP + H2O + Cu2+ + molybdenum cofactor  (cytosol)
   Genes: moeA

88. Molybdopterin cytidine dinucleotide synthase (MOCDS)
   H+ + CTP + molybdenum cofactor -> molybdopterin cytosine dinucleotide + Diphosphate  (cytosol)
   Genes: mocA

89. Molybdopterin guanine dinucleotide synthase (MOGDS)
   H+ + molybdenum cofactor + GTP -> Diphosphate + molybdopterin guanine dinucleotide  (cytosol)
   Genes: mobA or (mobA and mobB)

90. Tungsten pterin cofactor synthase (WCOS)
   2 H+ + tungstate + adenylated molybdopterin -> Cu2+ + AMP + H2O + tungsten binding cofactor  (cytosol)
   Genes: moeA

91. Gamma-glutamylcysteine synthetase (GLUCYS), EC 6.3.2.2
   L-Glutamate + L-Cysteine + ATP -> ADP + H+ + gamma-L-Glutamyl-L-cysteine + Phosphate  (cytosol)
   Genes: gshA

92. Glutathione synthetase (GTHS), EC 6.3.2.3
   gamma-L-Glutamyl-L-cysteine + ATP + Glycine -> ADP + H+ + Reduced glutathione + Phosphate  (cytosol)
   Genes: gshB

93. Formaldehyde glutathione ligase (spontaneous) (FALGTHLs), EC 4.4.1.22
   Formaldehyde + Reduced glutathione <-> hydroxymethylglutathione  (cytosol)
   Genes: none (spontaneous)

94. Formaldehyde dehydrogenase (FALDH2), EC 1.1.1, 1.1.1.284
   hydroxymethylglutathione + Nicotinamide adenine dinucleotide <-> H+ + Nicotinamide adenine dinucleotide - reduced + S-Formylglutathione  (cytosol)
   Genes: frmA

95. S-Formylglutathione hydralase (SFGTHi), EC 3.1.2.12
   H2O + S-Formylglutathione -> H+ + Reduced glutathione + Formate  (cytosol)
   Genes: yeiG or frmB

96. Glutathione oxidoreductase (GTHOr), EC 1.8.1.7
   Nicotinamide adenine dinucleotide phosphate - reduced + Oxidized glutathione + H+ <-> 2 Reduced glutathione + Nicotinamide adenine dinucleotide phosphate  (cytosol)
   Genes: gor

97. Glutamyl-tRNA synthetase (GLUTRS), EC 6.1.1, 6.1.1.17, 6.1.1.24
   ATP + tRNA (Glu) + L-Glutamate -> L-Glutamyl-tRNA(Glu) + AMP + Diphosphate  (cytosol)
   Genes: gltX

98. Glutamyl-tRNA reductase (GLUTRR), EC 1.2.1.70
   L-Glutamyl-tRNA(Glu) + H+ + Nicotinamide adenine dinucleotide phosphate - reduced -> Nicotinamide adenine dinucleotide phosphate + L-Glutamate 1-semialdehyde + tRNA (Glu)  (cytosol)
   Genes: hemA

99. Glutamate-1-semialdehyde aminotransferase (G1SAT), EC 5.4.3.8
   L-Glutamate 1-semialdehyde <-> 5-Amino-4-oxopentanoate  (cytosol)
   Genes: hemL

100. Porphobilinogen synthase (PPBNGS), EC 4.2.1.24
   2 5-Amino-4-oxopentanoate -> 2 H2O + H+ + Porphobilinogen  (cytosol)
   Genes: hemB

101. Hydroxymethylbilane synthase (HMBS), EC 2.5.1.61, 4.3.1.8
   H2O + 4 Porphobilinogen -> 4 Ammonium + Hydroxymethylbilane  (cytosol)
   Genes: hemC

102. Uroporphyrinogen-III synthase (UPP3S), EC 4.2.1.75
   Hydroxymethylbilane -> H2O + Uroporphyrinogen III  (cytosol)
   Genes: hemD

103. Uroporphyrinogen methyltransferase (UPP3MT), EC 2.1.1.107
   Uroporphyrinogen III + 2 S-Adenosyl-L-methionine -> H+ + 2 S-Adenosyl-L-homocysteine + dihydrosirohydrochlorin  (cytosol)
   Genes: hemX or cysG

104. Sirohydrochlorin dehydrogenase (NAD) (SHCHD2), EC 1.3.1.76
   Nicotinamide adenine dinucleotide + dihydrosirohydrochlorin -> H+ + Nicotinamide adenine dinucleotide - reduced + sirohydrochlorin  (cytosol)
   Genes: cysG

105. Uroporphyrinogen decarboxylase (uroporphyrinogen III) (UPPDC1), EC 4.1.1.37
   4 H+ + Uroporphyrinogen III -> Coproporphyrinogen III + 4 CO2  (cytosol)
   Genes: hemE

106. Coproporphyrinogen oxidase (O2 required) (CPPPGO), EC 1.3.3.3
   O2 + 2 H+ + Coproporphyrinogen III -> 2 CO2 + 2 H2O + Protoporphyrinogen IX  (cytosol)
   Genes: hemF